Pathway: Nicotinate and nicotinamide metabolism - Pedobacter sp. PACM 27299
KEGG pathway pep00760
Organism: Pedobacter sp. PACM 27299 (Prokaryotes > Bacteria > Bacteroidota > Pedobacter)
Derived from the reference map by orthology, which does not show that the pathway is active here.
Class: Metabolism > Metabolism of cofactors and vitamins

NAD biosynthesis, aspartate => quinolinate => NAD (module M00115, complete in this genome):
1. L-Aspartate => Iminoaspartate. L-Aspartate + Oxygen <=> Iminoaspartate + Hydrogen peroxide (R00481, EC 1.4.3.16). Catalysed by L-aspartate oxidase: AQ505_00440.
2. Iminoaspartate => Quinolinate. Quinolinate + 2 H2O + Orthophosphate <=> Iminoaspartate + Glycerone phosphate (R04292, EC 2.5.1.72). Catalysed by quinolinate synthase: AQ505_00435.
3. Quinolinate => Nicotinate D-ribonucleotide. Nicotinate D-ribonucleotide + Diphosphate + CO2 <=> Quinolinate + 5-Phospho-alpha-D-ribose 1-diphosphate (R03348, EC 2.4.2.19). Catalysed by nicotinate-nucleotide pyrophosphorylase (carboxylating): AQ505_21690.
4. Nicotinate D-ribonucleotide <=> Deamino-NAD+. ATP + Nicotinate D-ribonucleotide <=> Diphosphate + Deamino-NAD+ (R03005, EC 2.7.7.18). Catalysed by nicotinate-nucleotide adenylyltransferase: AQ505_00970.
5. Deamino-NAD+ => NAD+. ATP + Deamino-NAD+ + L-Glutamine + H2O <=> AMP + Diphosphate + NAD+ + L-Glutamate (R00257, EC 6.3.5.1). Catalysed by NAD+ synthase (glutamine-hydrolysing): AQ505_24265.

Further reactions:
Succinate semialdehyde => Succinate. Succinate semialdehyde + NAD+ + H2O <=> Succinate + NADH + H+ (R00713, EC 1.2.1.16). Catalysed by succinate-semialdehyde dehydrogenase / glutarate-semialdehyde dehydrogenase: AQ505_17125, AQ505_12585, AQ505_17595.
Succinate semialdehyde => Succinate. Succinate semialdehyde + NADP+ + H2O <=> Succinate + NADPH + H+ (R00714, EC 1.2.1.16, 1.2.1.79). Catalysed by succinate-semialdehyde dehydrogenase / glutarate-semialdehyde dehydrogenase: AQ505_17125, AQ505_12585, AQ505_17595.
Nicotinate D-ribonucleotide <=> Nicotinate. Nicotinate D-ribonucleotide + Diphosphate + ADP + Orthophosphate <=> Nicotinate + 5-Phospho-alpha-D-ribose 1-diphosphate + ATP + H2O + H+ (R01724, EC 6.3.4.21). Catalysed by nicotinate phosphoribosyltransferase: AQ505_10565.
Nicotinate D-ribonucleotide => Nicotinate D-ribonucleoside. Nicotinate D-ribonucleotide + H2O <=> Nicotinate D-ribonucleoside + Orthophosphate (R03346, EC 3.1.3.5). Catalysed by 5'-nucleotidase: AQ505_13740, AQ505_14750; 5'/3'-nucleotidase: AQ505_03940.
Nicotinate D-ribonucleoside <=> Nicotinate. Nicotinate D-ribonucleoside + Orthophosphate <=> Nicotinate + alpha-D-Ribose 1-phosphate + H+ (R02295, EC 2.4.2.1). Catalysed by purine-nucleoside phosphorylase: AQ505_23415.
Nicotinamide D-ribonucleotide <=> NAD+. ATP + Nicotinamide D-ribonucleotide <=> Diphosphate + NAD+ (R00137, EC 2.7.7.18). Catalysed by nicotinate-nucleotide adenylyltransferase: AQ505_00970.
NAD+ => NADP+. ATP + NAD+ <=> ADP + NADP+ (R00104, EC 2.7.1.23). Catalysed by NAD+ kinase: ppnK (AQ505_22505).
NAD+ => Nicotinamide. NAD+ + Histone N6-acetyl-L-lysine + H2O <=> Nicotinamide + Histone-L-lysine + O-Acetyl-ADP-ribose + H+ (R10633, EC 2.3.1.286). Catalysed by NAD-dependent protein deacetylase/lipoamidase: AQ505_10005.
NAD+ => Nicotinamide. NAD+ + Protein N6-acetyl-L-lysine + H2O <=> Nicotinamide + Protein lysine + O-Acetyl-ADP-ribose + H+ (R10634, EC 2.3.1.286). Catalysed by NAD-dependent protein deacetylase/lipoamidase: AQ505_10005.
Nicotinamide D-ribonucleotide => Nicotinamide-beta-riboside. Nicotinamide D-ribonucleotide + H2O <=> Nicotinamide-beta-riboside + Orthophosphate (R02323, EC 3.1.3.5). Catalysed by 5'-nucleotidase: AQ505_13740, AQ505_14750; 5'/3'-nucleotidase: AQ505_03940.
Nicotinamide-beta-riboside <=> Nicotinamide. Nicotinamide-beta-riboside + Orthophosphate <=> Nicotinamide + alpha-D-Ribose 1-phosphate (R02294, EC 2.4.2.1). Catalysed by purine-nucleoside phosphorylase: AQ505_23415.

Modules complete in this genome:
NAD biosynthesis, aspartate => quinolinate => NAD (M00115)
